One subsystem of CS_bin_18_pep (JianfengLiu1/Biohydrogen_GEMs_iMeta), a genome-scale metabolic model of an organism or community that the file does not name: 47 reactions and 38 genes.
The model file names no subsystems; reactions are grouped by the subsystem or pathway that their identifiers have in BiGG, VMH, KEGG or MetaCyc, so a group may be only a fragment of its pathway.

reaction | equation | compartment | EC | gene rule | PMID
L-arabinose isomerase | L-Arabinose <=> L-Ribulose | cytosol | 5.3.1.4, 5.3.1.5 | - | -
L-ribulokinase (L-ribulose) | ATP + L-Ribulose => ADP + H+ + L-Ribulose 5-phosphate | cytosol | 2.7.1.16 | CS_bin_18_GM000750 | -
L-ribulose-phosphate 4-epimerase | L-Ribulose 5-phosphate <=> D-Xylulose 5-phosphate | cytosol | 5.1.3.4 | CS_bin_18_GM000751 | -
3,5-cyclic-nucleotide phosphodiesterase | Cyclic diguanosine monophosphate + H2O => 5-Phosphoguanylyl(3->5)guanosine + H+ | cytosol | - | CS_bin_18_GM001809 or CS_bin_18_GM002305 | -
Deoxyribokinase | ATP + Deoxyribose => 2-Deoxy-D-ribose 5-phosphate + ADP + H+ | cytosol | 2.7.1.15 | - | -
Deoxyribose-phosphate aldolase | 2-Deoxy-D-ribose 5-phosphate => Acetaldehyde + Glyceraldehyde 3-phosphate | cytosol | 4.1.2.4 | CS_bin_18_GM001458 | -
Tagatose-bisphosphate aldolase | D-Tagatose 1,6-biphosphate <=> Dihydroxyacetone phosphate + Glyceraldehyde 3-phosphate | cytosol | 4.1.2.40 | CS_bin_18_GM000129 | -
Alkaline phosphatase | Dihydroxyacetone phosphate + H2O => Dihydroxyacetone + Phosphate | cytosol | 3.1.3.1, 3.1.3.2 | CS_bin_18_GM000283 or CS_bin_18_GM000542 | -
Glycerol-3-phosphate dehydrogenase (NADP) | Glycerol 3-phosphate + NADP+ <=> Dihydroxyacetone phosphate + H+ + NADPH | cytosol | 1.1.1.94 | CS_bin_18_GM000864 | -
Rhamnulose-1-phosphate aldolase | L-Rhamnulose 1-phosphate <=> Dihydroxyacetone phosphate + L-Lactaldehyde | cytosol | 4.1.2.19 | - | -
Lactaldehyde dehydrogenase | H2O + L-Lactaldehyde + NAD+ => 2 H+ + L-Lactate + NADH | cytosol | 1.2.1.22 | - | -
Phosphopentomutase 2 (deoxyribose) | 2-Deoxy-D-ribose 1-phosphate <=> 2-Deoxy-D-ribose 5-phosphate | cytosol | 5.4.2.7 | - | -
Fructose-1-phosphate kinase | ATP + D-Fructose 1-phosphate => ADP + D-Fructose 1,6-bisphosphate + H+ | cytosol | 2.7.1.56 | CS_bin_18_GM002108 | -
A-galactosidase (melibiose) | H2O + Melibiose => D-Galactose + D-Glucose | cytosol | 3.2.1.22 | CS_bin_18_GM000465 | -
Galactokinase | ATP + D-Galactose <=> ADP + Alpha-D-Galactose 1-phosphate + H+ | cytosol | 2.7.1.6 | CS_bin_18_GM001328 or CS_bin_18_GM001665 | -
Galactitol-1-phosphate dehydrogenase | Galactitol 1-phosphate + NAD+ <=> H+ + NADH + D-Tagatose 6-phosphate | cytosol | 1.1.1.251 | CS_bin_18_GM002401 | -
Phosphofructokinase | ATP + D-Tagatose 6-phosphate => ADP + H+ + D-Tagatose 1,6-biphosphate | cytosol | 2.7.1.11, 2.7.1.144, 2.7.1.56 | CS_bin_18_GM002108 | -
Glycolate oxidase | Glycolate + Menaquinone 8 => Glyoxylate + Menaquinol 8 | cytosol | - | CS_bin_18_GM002404 | -
Hydroxypyruvate isomerase | Hydroxypyruvate <=> 2-Hydroxy-3-oxopropanoate | cytosol | 5.3.1.22 | CS_bin_18_GM000523 | -
Tartronate semialdehyde reductase | 2-Hydroxy-3-oxopropanoate + H+ + NADH <=> (R)-Glycerate + NAD+ | cytosol | 1.1.1.60 | CS_bin_18_GM000837 | -
Hydroxypyruvate reductase (NADH) | H+ + Hydroxypyruvate + NADH => (R)-Glycerate + NAD+ | cytosol | 1.1.1.26, 1.1.1.29, 1.1.1.81 | CS_bin_18_GM001233 or CS_bin_18_GM001307 or CS_bin_18_GM001615 | -
Hydroxypyruvate reductase (NADPH) | H+ + Hydroxypyruvate + NADPH => (R)-Glycerate + NADP+ | cytosol | 1.1.1.79, 1.1.1.81 | CS_bin_18_GM001307 or CS_bin_18_GM001615 | -
B-galactosidase | H2O + Lactose => D-Galactose + D-Glucose | cytosol | 3.2.1.108, 3.2.1.23 | CS_bin_18_GM002414 | -
Lyxose isomerase | L-Lyxose => L-Xylulose | cytosol | 5.3.1.- | CS_bin_18_GM002439 | -
L-xylulokinase | ATP + L-Xylulose => ADP + H+ + L-Xylulose 5-phosphate | cytosol | 2.7.1.53 | - | -
L-xylulose 5-phosphate 3-epimerase | L-Xylulose 5-phosphate => L-Ribulose 5-phosphate | cytosol | 5.-.-.-, 5.1.3.22 | - | -
Mannitol-1-phosphate 5-dehydrogenase | D-Mannitol 1-phosphate + NAD+ <=> D-Fructose 6-phosphate + H+ + NADH | cytosol | 1.1.1.17 | CS_bin_18_GM001634 | -
Mannose-6-phosphate isomerase | D-Mannose 6-phosphate <=> D-Fructose 6-phosphate | cytosol | 5.3.1.8 | CS_bin_18_GM000464 | -
Sorbitol-6-phosphate dehydrogenase | NAD+ + D-Sorbitol 6-phosphate <=> D-Fructose 6-phosphate + H+ + NADH | cytosol | 1.1.1.140 | CS_bin_18_GM000202 | -
Maltodextrin glucosidase (maltotriose) | H2O + Maltotriose => D-Glucose + Maltose | cytosol | 3.2.1.20 | - | -
2-Oxobutanoate formate lyase | 2-Oxobutanoate + CoA => Formate + Propanoyl-CoA | cytosol | 2.3.1.54 | CS_bin_18_GM000186 | -
Phosphate acetyltransferase | Phosphate + Propanoyl-CoA => CoA + Propanoyl phosphate | cytosol | 2.3.1.222, 2.3.1.8 | CS_bin_18_GM001313 or CS_bin_18_GM002130 | -
Propionate kinase | ADP + Propanoyl phosphate <=> ATP + Propionate (n-C3:0) | cytosol | 2.7.2.15 | CS_bin_18_GM002129 | -
Phosphomannomutase | D-Mannose 1-phosphate <=> D-Mannose 6-phosphate | cytosol | 5.4.2.8 | CS_bin_18_GM000462 | -
Phosphopentomutase | Alpha-D-Ribose 1-phosphate <=> Alpha-D-Ribose 5-phosphate | cytosol | 5.4.2.2, 5.4.2.7 | - | -
L-rhamnose isomerase | L-Rhamnose <=> L-Rhamnulose | cytosol | 5.3.1.14 | CS_bin_18_GM002439 | -
Rhamnulokinase | ATP + L-Rhamnulose => ADP + H+ + L-Rhamnulose 1-phosphate | cytosol | 2.7.1.5 | CS_bin_18_GM000104 | -
Ribulose-5-Phosphate Phosphatase | H2O + D-Ribulose 5-phosphate => Phosphate + D-Ribulose | cytosol | - | - | -
Sucrose hydrolyzing enzyme | H2O + Sucrose => D-Fructose + D-Glucose | cytosol | 2.4.1.10, 2.4.1.4, 2.4.1.9, 3.2.1.10, 3.2.1.20, 3.2.1.26, 3.2.1.48 | CS_bin_18_GM002333 | -
Hexokinase (D-fructose:ATP) | ATP + D-Fructose => ADP + D-Fructose 6-phosphate + H+ | cytosol | 2.7.1.1, 2.7.1.4 | CS_bin_18_GM002245 | -
UDPglucose 4-epimerase | UDPglucose <=> UDPgalactose | cytosol | 5.1.3.2 | - | -
Xylose isomerase | D-Xylose <=> D-Xylulose | cytosol | 5.3.1.5 | - | -
Xylulokinase | ATP + D-Xylulose => ADP + H+ + D-Xylulose 5-phosphate | cytosol | 2.7.1.17 | CS_bin_18_GM001059 | -
5-dehydro-D-gluconate reductase | 5-Dehydro-D-gluconate + H+ + NADPH => D-Gluconate + NADP+ | cytosol | 1.1.1.69 | CS_bin_18_GM000614 or CS_bin_18_GM002269 | -
5-keto-D-gluconate 5-reductase | D-Gluconate + NAD+ <=> 5-Dehydro-D-gluconate + H+ + NADH | cytosol | - | CS_bin_18_GM000614 or CS_bin_18_GM002269 | -
Phenylacetate-CoA ligase | ATP + CoA + Phenylacetic acid => AMP + Phenylacetyl-CoA + Diphosphate | cytosol | 6.2.1.30 | CS_bin_18_GM002259 or CS_bin_18_GM002261 | -
Phenylacetyl-CoA thioesterase | H2O + Phenylacetyl-CoA => CoA + H+ + Phenylacetic acid | cytosol | - | - | -

Subsystem: Alternate Carbon Metabolism